Pathway: Pentose phosphate pathway - Burkholderia plantarii PG1
KEGG pathway bgp00030
Organism: Burkholderia plantarii PG1 (Prokaryotes > Bacteria > Betaproteobacteria > Burkholderia)
Genes are placed on KEGG's reference pathway by orthology. The organism may not use every step.
Class: Metabolism > Carbohydrate metabolism

Pentose phosphate pathway (Pentose phosphate cycle) (module M00004, complete in this genome)
(1) beta-D-Glucose 6-phosphate => D-Glucono-1,5-lactone 6-phosphate. beta-D-Glucose 6-phosphate + NADP+ <=> D-Glucono-1,5-lactone 6-phosphate + NADPH + H+ (R02736, EC 1.1.1.363, 1.1.1.49). Catalysed by glucose-6-phosphate 1-dehydrogenase: zwf (BGL_1c08210), BGL_1c24180, BGL_2c13550. Alternatively: beta-D-Glucose 6-phosphate + NAD+ <=> D-Glucono-1,5-lactone 6-phosphate + NADH + H+ (R10907, EC 1.1.1.363). Catalysed by glucose-6-phosphate 1-dehydrogenase: zwf, BGL_1c24180, BGL_2c13550.
(2) D-Glucono-1,5-lactone 6-phosphate => 6-Phospho-D-gluconate. D-Glucono-1,5-lactone 6-phosphate + H2O <=> 6-Phospho-D-gluconate (R02035, EC 3.1.1.31). Catalysed by 6-phosphogluconolactonase: pgl (BGL_1c08200); 6-phosphogluconolactonase: BGL_1c28490, pgl (BGL_2c07390), ybhE (BGL_2c10280), BGL_2c24450.
(3) 6-Phospho-D-gluconate => D-Ribulose 5-phosphate. 6-Phospho-D-gluconate + NADP+ <=> D-Ribulose 5-phosphate + CO2 + NADPH + H+ (R01528, EC 1.1.1.44). Catalysed by 6-phosphogluconate dehydrogenase: gnd (BGL_2c18710). Alternatively: 6-Phospho-D-gluconate + NAD+ <=> D-Ribulose 5-phosphate + CO2 + NADH + H+ (R10221, EC 1.1.1.343). Catalysed by 6-phosphogluconate dehydrogenase: gnd.
(4) D-Ribulose 5-phosphate <=> D-Xylulose 5-phosphate (R01529, EC 5.1.3.1). Catalysed by ribulose-phosphate 3-epimerase: rpe (BGL_1c04250).
(5) From the product of step 3: D-Ribulose 5-phosphate <=> D-Ribose 5-phosphate. D-Ribose 5-phosphate <=> D-Ribulose 5-phosphate (R01056, EC 5.3.1.6). Catalysed by ribose 5-phosphate isomerase A: BGL_1c16540.
(6) D-Ribose 5-phosphate + D-Xylulose 5-phosphate <=> Sedoheptulose 7-phosphate + D-Glyceraldehyde 3-phosphate. Sedoheptulose 7-phosphate + D-Glyceraldehyde 3-phosphate <=> D-Ribose 5-phosphate + D-Xylulose 5-phosphate (R01641, EC 2.2.1.1). Catalysed by transketolase: tktA (BGL_1c05200), tktA (BGL_2c15920).
(7) Sedoheptulose 7-phosphate + D-Glyceraldehyde 3-phosphate <=> D-Erythrose 4-phosphate + D-Fructose 6-phosphate (R08575, EC 2.2.1.2). Catalysed by transaldolase: BGL_1c28610.
(8) D-Erythrose 4-phosphate + D-Xylulose 5-phosphate <=> D-Fructose 6-phosphate + D-Glyceraldehyde 3-phosphate. D-Fructose 6-phosphate + D-Glyceraldehyde 3-phosphate <=> D-Erythrose 4-phosphate + D-Xylulose 5-phosphate (R01067, EC 2.2.1.1). Catalysed by transketolase: tktA.
(9) D-Fructose 6-phosphate <=> alpha-D-Glucose 6-phosphate. alpha-D-Glucose 6-phosphate <=> D-Fructose 6-phosphate (R13199, EC 5.3.1.9). Catalysed by glucose-6-phosphate isomerase: BGL_1c23360.
(10) alpha-D-Glucose 6-phosphate <=> beta-D-Glucose 6-phosphate (R02739, EC 5.3.1.9). Catalysed by glucose-6-phosphate isomerase: BGL_1c23360.

Entner-Doudoroff pathway, glucose-6P => glyceraldehyde-3P + pyruvate (module M00008, complete in this genome)
(1) beta-D-Glucose 6-phosphate => D-Glucono-1,5-lactone 6-phosphate. Reaction R02736 (zwf, BGL_1c24180, BGL_2c13550), as in step 1 of module M00004.
(2) D-Glucono-1,5-lactone 6-phosphate => 6-Phospho-D-gluconate. Reaction R02035 (pgl, BGL_1c28490, ybhE, BGL_2c24450), as in step 2 of module M00004.
(3) 6-Phospho-D-gluconate => 2-Dehydro-3-deoxy-6-phospho-D-gluconate. 6-Phospho-D-gluconate <=> 2-Dehydro-3-deoxy-6-phospho-D-gluconate + H2O (R02036, EC 4.2.1.12). Catalysed by phosphogluconate dehydratase: edd (BGL_1c05390).
(4) 2-Dehydro-3-deoxy-6-phospho-D-gluconate <=> D-Glyceraldehyde 3-phosphate + Pyruvate (R05605, EC 4.1.2.14). Catalysed by 2-dehydro-3-deoxyphosphogluconate aldolase / (4S)-4-hydroxy-2-oxoglutarate aldolase: kdsA1 (BGL_1c05400).

Further reactions
* D-Fructose 1,6-bisphosphate <=> D-Glyceraldehyde 3-phosphate. D-Fructose 1,6-bisphosphate <=> Glycerone phosphate + D-Glyceraldehyde 3-phosphate (R01068, EC 4.1.2.13). Catalysed by fructose-bisphosphate aldolase, class II: cbbA (BGL_1c31200).
* D-Ribose 5-phosphate <=> 5-Phospho-alpha-D-ribose 1-diphosphate. ATP + D-Ribose 5-phosphate <=> AMP + 5-Phospho-alpha-D-ribose 1-diphosphate (R01049, EC 2.7.6.1). Catalysed by ribose-phosphate pyrophosphokinase: prs (BGL_1c33020).
* 2-Dehydro-3-deoxy-D-gluconate => 2-Dehydro-3-deoxy-6-phospho-D-gluconate. ATP + 2-Dehydro-3-deoxy-D-gluconate <=> ADP + 2-Dehydro-3-deoxy-6-phospho-D-gluconate (R01541, EC 2.7.1.45). Catalysed by 2-dehydro-3-deoxygluconokinase: kdgK (BGL_1c21470), BGL_1c21780.
* D-Fructose 1,6-bisphosphate => D-Fructose 6-phosphate. D-Fructose 1,6-bisphosphate + H2O <=> D-Fructose 6-phosphate + Orthophosphate (R00762, EC 3.1.3.11). Catalysed by fructose-1,6-bisphosphatase I: fbp (BGL_1c08770).
* alpha-D-Glucose 6-phosphate <=> beta-D-Fructose 6-phosphate (R02740, EC 5.3.1.9). Catalysed by glucose-6-phosphate isomerase: BGL_1c23360.
* D-Gluconic acid => 6-Phospho-D-gluconate. ATP + D-Gluconic acid <=> ADP + 6-Phospho-D-gluconate (R01737, EC 2.7.1.12). Catalysed by gluconokinase: gntK (BGL_1c05420).
* D-Gluconic acid <=> 2-Keto-D-gluconic acid. D-Gluconic acid + NADP+ <=> 2-Keto-D-gluconic acid + NADPH + H+ (R01739, EC 1.1.1.215). Catalysed by glyoxylate/hydroxypyruvate/2-ketogluconate reductase: BGL_1c09710, ghrB (BGL_1c21450).
* D-Gluconic acid => 2-Keto-D-gluconic acid. D-Gluconic acid + FAD <=> 2-Keto-D-gluconic acid + FADH2 (R01741, EC 1.1.99.3). Catalysed by gluconate 2-dehydrogenase alpha chain: BGL_1c20650, BGL_2c09140; gluconate 2-dehydrogenase gamma chain: BGL_1c20660, BGL_2c09130; gluconate 2-dehydrogenase (acceptor) , cytochrome c subunit: BGL_2c03700, BGL_2c09150.
* D-Glucono-1,5-lactone => D-Gluconic acid. D-Glucono-1,5-lactone + H2O <=> D-Gluconic acid (R01519, EC 3.1.1.17). Catalysed by gluconolactonase: BGL_2c15030, BGL_2c18440.
* D-Ribose <=> D-Ribose 5-phosphate. ATP + D-Ribose <=> ADP + D-Ribose 5-phosphate (R01051, EC 2.7.1.15). Catalysed by ribokinase: BGL_1c18230.
* alpha-D-Ribose 1-phosphate <=> D-Ribose 5-phosphate (R01057, EC 5.4.2.2). Catalysed by phosphomannomutase / phosphoglucomutase: manB (BGL_1c07370).
* Deoxyribose <=> 2-Deoxy-D-ribose 5-phosphate. 2-Deoxy-D-ribose 5-phosphate + ADP <=> Deoxyribose + ATP (R02750, EC 2.7.1.15). Catalysed by ribokinase: BGL_1c18230.
* D-Glucose => D-Glucono-1,5-lactone. D-Glucose + Ubiquinone <=> D-Glucono-1,5-lactone + Ubiquinol (R06620, EC 1.1.5.2). Catalysed by quinoprotein glucose dehydrogenase: gcd (BGL_2c12190).

Modules complete in this genome
* Pentose phosphate pathway (Pentose phosphate cycle) (M00004)
* PRPP biosynthesis, ribose-5P => PRPP (M00005)
* Pentose phosphate pathway, oxidative phase, glucose-6P => ribulose-5P (M00006)
* Pentose phosphate pathway, non-oxidative phase, fructose-6P => ribose-5P (M00007)
* Entner-Doudoroff pathway, glucose-6P => glyceraldehyde-3P + pyruvate (M00008)
